ecModel_batch (SysBioChalmers/EnzymeConstrained_humanModels): Fatty acid oxidation (part 6 of 7)
Organism: Homo sapiens
975 reactions and 58 genes.

reaction | equation | compartment | EC | gene rule | PMID
RE3112RNo1: RE3112R (No1) | H+ [endoplasmic reticulum] + NADPH [endoplasmic reticulum] + 3-keto-eicosa-8,11,14,17-all-cis-tetraenoyl-CoA [endoplasmic reticulum] + 3.8052e-06 prot_Q9BW60 [extracellular] → NADP+ [endoplasmic reticulum] + 3(S)-hydroxy-all-cis-8,11,14,17-eicosatetraenoyl-CoA [endoplasmic reticulum] | several | - | ELOVL1 | -
RE3113RNo1: RE3113R (No1) | 3(S)-hydroxy-all-cis-8,11,14,17-eicosatetraenoyl-CoA [endoplasmic reticulum] + 1.4172e-07 prot_Q9BW60 [extracellular] → H2O [endoplasmic reticulum] + eicosa-(2E,8Z,11Z,14Z,17Z)-pentaenoyl-CoA [endoplasmic reticulum] | several | - | ELOVL1 | -
RE3106RNo1: RE3106R (No1) | H+ [endoplasmic reticulum] + NADPH [endoplasmic reticulum] + eicosa-(2E,8Z,11Z,14Z,17Z)-pentaenoyl-CoA [endoplasmic reticulum] + 3.8052e-06 prot_Q9BW60 [extracellular] → (8Z,11Z,14Z,17Z)-eicosatetraenoyl-CoA [endoplasmic reticulum] + NADP+ [endoplasmic reticulum] | several | - | ELOVL1 | -
arm_RE3170R: RE3170R (arm) | (8Z,11Z,14Z,17Z)-eicosatetraenoyl-CoA + H+ + malonyl-CoA → pmet_RE3170R | endoplasmic reticulum | - | ELOVL5 or ELOVL1 or ELOVL6 or ELOVL2 | -
RE3170RNo1: RE3170R (No1) | 0.00010288 prot_Q9NYP7 [extracellular] + pmet_RE3170R [endoplasmic reticulum] → CO2 [endoplasmic reticulum] + CoA [endoplasmic reticulum] + 3-oxo-docosa-10,13,16,19-all-cis-tetraenoyl-CoA [endoplasmic reticulum] | several | - | ELOVL5 | -
RE3171RNo1: RE3171R (No1) | H+ [endoplasmic reticulum] + NADPH [endoplasmic reticulum] + 3-oxo-docosa-10,13,16,19-all-cis-tetraenoyl-CoA [endoplasmic reticulum] + 3.8052e-06 prot_Q9BW60 [extracellular] → NADP+ [endoplasmic reticulum] + 3(S)-hydroxy-docosa-10,13,16,19-all-cis-tetraenoyl-CoA [endoplasmic reticulum] | several | - | ELOVL1 | -
RE3172RNo1: RE3172R (No1) | 3(S)-hydroxy-docosa-10,13,16,19-all-cis-tetraenoyl-CoA [endoplasmic reticulum] + 1.4172e-07 prot_Q9BW60 [extracellular] → H2O [endoplasmic reticulum] + trans,cis,cis,cis,cis-2,10,13,16,19-docosapentaenoyl-CoA [endoplasmic reticulum] | several | - | ELOVL1 | -
RE3169RNo1: RE3169R (No1) | H+ [endoplasmic reticulum] + NADPH [endoplasmic reticulum] + trans,cis,cis,cis,cis-2,10,13,16,19-docosapentaenoyl-CoA [endoplasmic reticulum] + 3.8052e-06 prot_Q9BW60 [extracellular] → 10,13,16,19-docosatetraenoyl-CoA [endoplasmic reticulum] + NADP+ [endoplasmic reticulum] | several | - | ELOVL1 | -
arm_RE3174R: RE3174R (arm) | 10,13,16,19-docosatetraenoyl-CoA + H+ + malonyl-CoA → pmet_RE3174R | endoplasmic reticulum | - | ELOVL5 or ELOVL1 or ELOVL6 or ELOVL2 | -
RE3174RNo1: RE3174R (No1) | 0.00010288 prot_Q9NYP7 [extracellular] + pmet_RE3174R [endoplasmic reticulum] → CO2 [endoplasmic reticulum] + CoA [endoplasmic reticulum] + 3-oxo-tetracosa-12,15,18,21-all-cis-tetraenoyl-CoA [endoplasmic reticulum] | several | - | ELOVL5 | -
RE3175RNo1: RE3175R (No1) | H+ [endoplasmic reticulum] + NADPH [endoplasmic reticulum] + 3-oxo-tetracosa-12,15,18,21-all-cis-tetraenoyl-CoA [endoplasmic reticulum] + 3.8052e-06 prot_Q9BW60 [extracellular] → NADP+ [endoplasmic reticulum] + 3(S)-hydroxy-tetracosa-12,15,18,21-all-cis-tetraenoyl-CoA [endoplasmic reticulum] | several | - | ELOVL1 | -
RE3176RNo1: RE3176R (No1) | 3(S)-hydroxy-tetracosa-12,15,18,21-all-cis-tetraenoyl-CoA [endoplasmic reticulum] + 1.4172e-07 prot_Q9BW60 [extracellular] → H2O [endoplasmic reticulum] + trans,cis,cis,cis,cis-2,12,15,18,21-tetracosapentaenoyl-CoA [endoplasmic reticulum] | several | - | ELOVL1 | -
RE3173RNo1: RE3173R (No1) | H+ [endoplasmic reticulum] + NADPH [endoplasmic reticulum] + trans,cis,cis,cis,cis-2,12,15,18,21-tetracosapentaenoyl-CoA [endoplasmic reticulum] + 3.8052e-06 prot_Q9BW60 [extracellular] → 12,15,18,21-tetracosatetraenoyl-CoA [endoplasmic reticulum] + NADP+ [endoplasmic reticulum] | several | - | ELOVL1 | -
RE3173R_REVNo1: RE3173R (reversible) (No1) | 12,15,18,21-tetracosatetraenoyl-CoA [endoplasmic reticulum] + NADP+ [endoplasmic reticulum] + 1.4172e-07 prot_Q9BW60 [extracellular] → H+ [endoplasmic reticulum] + NADPH [endoplasmic reticulum] + trans,cis,cis,cis,cis-2,12,15,18,21-tetracosapentaenoyl-CoA [endoplasmic reticulum] | several | - | ELOVL1 | -
RE3176R_REVNo1: RE3176R (reversible) (No1) | H2O [endoplasmic reticulum] + trans,cis,cis,cis,cis-2,12,15,18,21-tetracosapentaenoyl-CoA [endoplasmic reticulum] + 1.4172e-07 prot_Q9BW60 [extracellular] → 3(S)-hydroxy-tetracosa-12,15,18,21-all-cis-tetraenoyl-CoA [endoplasmic reticulum] | several | - | ELOVL1 | -
RE3175R_REVNo1: RE3175R (reversible) (No1) | NADP+ [endoplasmic reticulum] + 3(S)-hydroxy-tetracosa-12,15,18,21-all-cis-tetraenoyl-CoA [endoplasmic reticulum] + 1.4172e-07 prot_Q9BW60 [extracellular] → H+ [endoplasmic reticulum] + NADPH [endoplasmic reticulum] + 3-oxo-tetracosa-12,15,18,21-all-cis-tetraenoyl-CoA [endoplasmic reticulum] | several | - | ELOVL1 | -
RE3174RNo2: RE3174R (No2) | 0.00010288 prot_Q9BW60 [extracellular] + pmet_RE3174R [endoplasmic reticulum] → CO2 [endoplasmic reticulum] + CoA [endoplasmic reticulum] + 3-oxo-tetracosa-12,15,18,21-all-cis-tetraenoyl-CoA [endoplasmic reticulum] | several | - | ELOVL1 | -
RE3174RNo3: RE3174R (No3) | 0.00010288 prot_Q9H5J4 [extracellular] + pmet_RE3174R [endoplasmic reticulum] → CO2 [endoplasmic reticulum] + CoA [endoplasmic reticulum] + 3-oxo-tetracosa-12,15,18,21-all-cis-tetraenoyl-CoA [endoplasmic reticulum] | several | - | ELOVL6 | -
RE3174RNo4: RE3174R (No4) | 0.00010288 prot_Q9NXB9 [extracellular] + pmet_RE3174R [endoplasmic reticulum] → CO2 [endoplasmic reticulum] + CoA [endoplasmic reticulum] + 3-oxo-tetracosa-12,15,18,21-all-cis-tetraenoyl-CoA [endoplasmic reticulum] | several | - | ELOVL2 | -
RE3169R_REVNo1: RE3169R (reversible) (No1) | 10,13,16,19-docosatetraenoyl-CoA [endoplasmic reticulum] + NADP+ [endoplasmic reticulum] + 1.4172e-07 prot_Q9BW60 [extracellular] → H+ [endoplasmic reticulum] + NADPH [endoplasmic reticulum] + trans,cis,cis,cis,cis-2,10,13,16,19-docosapentaenoyl-CoA [endoplasmic reticulum] | several | - | ELOVL1 | -
RE3172R_REVNo1: RE3172R (reversible) (No1) | H2O [endoplasmic reticulum] + trans,cis,cis,cis,cis-2,10,13,16,19-docosapentaenoyl-CoA [endoplasmic reticulum] + 1.4172e-07 prot_Q9BW60 [extracellular] → 3(S)-hydroxy-docosa-10,13,16,19-all-cis-tetraenoyl-CoA [endoplasmic reticulum] | several | - | ELOVL1 | -
RE3171R_REVNo1: RE3171R (reversible) (No1) | NADP+ [endoplasmic reticulum] + 3(S)-hydroxy-docosa-10,13,16,19-all-cis-tetraenoyl-CoA [endoplasmic reticulum] + 1.4172e-07 prot_Q9BW60 [extracellular] → H+ [endoplasmic reticulum] + NADPH [endoplasmic reticulum] + 3-oxo-docosa-10,13,16,19-all-cis-tetraenoyl-CoA [endoplasmic reticulum] | several | - | ELOVL1 | -
RE3170RNo2: RE3170R (No2) | 0.00010288 prot_Q9BW60 [extracellular] + pmet_RE3170R [endoplasmic reticulum] → CO2 [endoplasmic reticulum] + CoA [endoplasmic reticulum] + 3-oxo-docosa-10,13,16,19-all-cis-tetraenoyl-CoA [endoplasmic reticulum] | several | - | ELOVL1 | -
RE3170RNo3: RE3170R (No3) | 0.00010288 prot_Q9H5J4 [extracellular] + pmet_RE3170R [endoplasmic reticulum] → CO2 [endoplasmic reticulum] + CoA [endoplasmic reticulum] + 3-oxo-docosa-10,13,16,19-all-cis-tetraenoyl-CoA [endoplasmic reticulum] | several | - | ELOVL6 | -
RE3170RNo4: RE3170R (No4) | 0.00010288 prot_Q9NXB9 [extracellular] + pmet_RE3170R [endoplasmic reticulum] → CO2 [endoplasmic reticulum] + CoA [endoplasmic reticulum] + 3-oxo-docosa-10,13,16,19-all-cis-tetraenoyl-CoA [endoplasmic reticulum] | several | - | ELOVL2 | -
RE3106R_REVNo1: RE3106R (reversible) (No1) | (8Z,11Z,14Z,17Z)-eicosatetraenoyl-CoA [endoplasmic reticulum] + NADP+ [endoplasmic reticulum] + 1.4172e-07 prot_Q9BW60 [extracellular] → H+ [endoplasmic reticulum] + NADPH [endoplasmic reticulum] + eicosa-(2E,8Z,11Z,14Z,17Z)-pentaenoyl-CoA [endoplasmic reticulum] | several | - | ELOVL1 | -
RE3113R_REVNo1: RE3113R (reversible) (No1) | H2O [endoplasmic reticulum] + eicosa-(2E,8Z,11Z,14Z,17Z)-pentaenoyl-CoA [endoplasmic reticulum] + 1.4172e-07 prot_Q9BW60 [extracellular] → 3(S)-hydroxy-all-cis-8,11,14,17-eicosatetraenoyl-CoA [endoplasmic reticulum] | several | - | ELOVL1 | -
RE3112R_REVNo1: RE3112R (reversible) (No1) | NADP+ [endoplasmic reticulum] + 3(S)-hydroxy-all-cis-8,11,14,17-eicosatetraenoyl-CoA [endoplasmic reticulum] + 1.4172e-07 prot_Q9BW60 [extracellular] → H+ [endoplasmic reticulum] + NADPH [endoplasmic reticulum] + 3-keto-eicosa-8,11,14,17-all-cis-tetraenoyl-CoA [endoplasmic reticulum] | several | - | ELOVL1 | -
RE3110RNo2: RE3110R (No2) | 0.00010288 prot_Q9BW60 [extracellular] + pmet_RE3110R [endoplasmic reticulum] → CO2 [endoplasmic reticulum] + CoA [endoplasmic reticulum] + 3-keto-eicosa-8,11,14,17-all-cis-tetraenoyl-CoA [endoplasmic reticulum] | several | - | ELOVL1 | -
RE3110RNo3: RE3110R (No3) | 0.00010288 prot_Q9H5J4 [extracellular] + pmet_RE3110R [endoplasmic reticulum] → CO2 [endoplasmic reticulum] + CoA [endoplasmic reticulum] + 3-keto-eicosa-8,11,14,17-all-cis-tetraenoyl-CoA [endoplasmic reticulum] | several | - | ELOVL6 | -
RE3110RNo4: RE3110R (No4) | 0.00010288 prot_Q9NXB9 [extracellular] + pmet_RE3110R [endoplasmic reticulum] → CO2 [endoplasmic reticulum] + CoA [endoplasmic reticulum] + 3-keto-eicosa-8,11,14,17-all-cis-tetraenoyl-CoA [endoplasmic reticulum] | several | - | ELOVL2 | -
arm_RE3120R: RE3120R (arm) | (5Z,8Z,11Z,14Z,17Z)-eicosapentaenoyl-CoA + H+ + malonyl-CoA → pmet_RE3120R | endoplasmic reticulum | - | ELOVL5 or ELOVL1 or ELOVL6 or ELOVL2 | -
RE3120RNo1: RE3120R (No1) | 0.00010288 prot_Q9NYP7 [extracellular] + pmet_RE3120R [endoplasmic reticulum] → CO2 [endoplasmic reticulum] + CoA [endoplasmic reticulum] + 3-oxo-docosa-7,10,13,16,19-all-cis-pentaenoyl-CoA [endoplasmic reticulum] | several | - | ELOVL5 | -
RE3121RNo1: RE3121R (No1) | H+ [endoplasmic reticulum] + NADPH [endoplasmic reticulum] + 3-oxo-docosa-7,10,13,16,19-all-cis-pentaenoyl-CoA [endoplasmic reticulum] + 3.8052e-06 prot_Q9BW60 [extracellular] → NADP+ [endoplasmic reticulum] + 3(S)-hydroxy-docosa-7,10,13,16,19-all-cis-pentaenoyl-CoA [endoplasmic reticulum] | several | - | ELOVL1 | -
RE3122RNo1: RE3122R (No1) | 3(S)-hydroxy-docosa-7,10,13,16,19-all-cis-pentaenoyl-CoA [endoplasmic reticulum] + 1.4172e-07 prot_Q9BW60 [extracellular] → H2O [endoplasmic reticulum] + 2-trans-7,10,13,16,19-all-cis-docosahexaenoyl-CoA [endoplasmic reticulum] | several | - | ELOVL1 | -
RE3119RNo1: RE3119R (No1) | H+ [endoplasmic reticulum] + NADPH [endoplasmic reticulum] + 2-trans-7,10,13,16,19-all-cis-docosahexaenoyl-CoA [endoplasmic reticulum] + 3.8052e-06 prot_Q9BW60 [extracellular] → (7Z,10Z,13Z,16Z,19Z)-docosapentaenoyl-CoA [endoplasmic reticulum] + NADP+ [endoplasmic reticulum] | several | - | ELOVL1 | -
RE3119R_REVNo1: RE3119R (reversible) (No1) | (7Z,10Z,13Z,16Z,19Z)-docosapentaenoyl-CoA [endoplasmic reticulum] + NADP+ [endoplasmic reticulum] + 1.4172e-07 prot_Q9BW60 [extracellular] → H+ [endoplasmic reticulum] + NADPH [endoplasmic reticulum] + 2-trans-7,10,13,16,19-all-cis-docosahexaenoyl-CoA [endoplasmic reticulum] | several | - | ELOVL1 | -
RE3122R_REVNo1: RE3122R (reversible) (No1) | H2O [endoplasmic reticulum] + 2-trans-7,10,13,16,19-all-cis-docosahexaenoyl-CoA [endoplasmic reticulum] + 1.4172e-07 prot_Q9BW60 [extracellular] → 3(S)-hydroxy-docosa-7,10,13,16,19-all-cis-pentaenoyl-CoA [endoplasmic reticulum] | several | - | ELOVL1 | -
RE3121R_REVNo1: RE3121R (reversible) (No1) | NADP+ [endoplasmic reticulum] + 3(S)-hydroxy-docosa-7,10,13,16,19-all-cis-pentaenoyl-CoA [endoplasmic reticulum] + 1.4172e-07 prot_Q9BW60 [extracellular] → H+ [endoplasmic reticulum] + NADPH [endoplasmic reticulum] + 3-oxo-docosa-7,10,13,16,19-all-cis-pentaenoyl-CoA [endoplasmic reticulum] | several | - | ELOVL1 | -
RE3120RNo2: RE3120R (No2) | 0.00010288 prot_Q9BW60 [extracellular] + pmet_RE3120R [endoplasmic reticulum] → CO2 [endoplasmic reticulum] + CoA [endoplasmic reticulum] + 3-oxo-docosa-7,10,13,16,19-all-cis-pentaenoyl-CoA [endoplasmic reticulum] | several | - | ELOVL1 | -
RE3120RNo3: RE3120R (No3) | 0.00010288 prot_Q9H5J4 [extracellular] + pmet_RE3120R [endoplasmic reticulum] → CO2 [endoplasmic reticulum] + CoA [endoplasmic reticulum] + 3-oxo-docosa-7,10,13,16,19-all-cis-pentaenoyl-CoA [endoplasmic reticulum] | several | - | ELOVL6 | -
RE3120RNo4: RE3120R (No4) | 0.00010288 prot_Q9NXB9 [extracellular] + pmet_RE3120R [endoplasmic reticulum] → CO2 [endoplasmic reticulum] + CoA [endoplasmic reticulum] + 3-oxo-docosa-7,10,13,16,19-all-cis-pentaenoyl-CoA [endoplasmic reticulum] | several | - | ELOVL2 | -
arm_RE3161R: RE3161R (arm) | H+ + linoleoyl-CoA + malonyl-CoA → pmet_RE3161R | endoplasmic reticulum | - | ELOVL5 or ELOVL1 or ELOVL6 or ELOVL2 | -
RE3161RNo1: RE3161R (No1) | 0.00010288 prot_Q9NYP7 [extracellular] + pmet_RE3161R [endoplasmic reticulum] → CO2 [endoplasmic reticulum] + CoA [endoplasmic reticulum] + 3-oxoeicosa-cis,cis-11,14-dienoyl-CoA [endoplasmic reticulum] | several | - | ELOVL5 | -
RE3162RNo1: RE3162R (No1) | H+ [endoplasmic reticulum] + NADPH [endoplasmic reticulum] + 3-oxoeicosa-cis,cis-11,14-dienoyl-CoA [endoplasmic reticulum] + 3.8052e-06 prot_Q9BW60 [extracellular] → NADP+ [endoplasmic reticulum] + (3S)-hydroxy-eicosa-cis,cis-11,14-dienoyl-CoA [endoplasmic reticulum] | several | - | ELOVL1 | -
RE3163RNo1: RE3163R (No1) | (3S)-hydroxy-eicosa-cis,cis-11,14-dienoyl-CoA [endoplasmic reticulum] + 1.4172e-07 prot_Q9BW60 [extracellular] → H2O [endoplasmic reticulum] + trans,cis,cis-2,11,14-eicosatrienoyl-CoA [endoplasmic reticulum] | several | - | ELOVL1 | -
RE3164RNo1: RE3164R (No1) | H+ [endoplasmic reticulum] + NADPH [endoplasmic reticulum] + trans,cis,cis-2,11,14-eicosatrienoyl-CoA [endoplasmic reticulum] + 3.8052e-06 prot_Q9BW60 [extracellular] → (11Z,14Z)-eicosadienoyl-CoA [endoplasmic reticulum] + NADP+ [endoplasmic reticulum] | several | - | ELOVL1 | -
RE3164R_REVNo1: RE3164R (reversible) (No1) | (11Z,14Z)-eicosadienoyl-CoA [endoplasmic reticulum] + NADP+ [endoplasmic reticulum] + 1.4172e-07 prot_Q9BW60 [extracellular] → H+ [endoplasmic reticulum] + NADPH [endoplasmic reticulum] + trans,cis,cis-2,11,14-eicosatrienoyl-CoA [endoplasmic reticulum] | several | - | ELOVL1 | -
RE3163R_REVNo1: RE3163R (reversible) (No1) | H2O [endoplasmic reticulum] + trans,cis,cis-2,11,14-eicosatrienoyl-CoA [endoplasmic reticulum] + 1.4172e-07 prot_Q9BW60 [extracellular] → (3S)-hydroxy-eicosa-cis,cis-11,14-dienoyl-CoA [endoplasmic reticulum] | several | - | ELOVL1 | -
RE3162R_REVNo1: RE3162R (reversible) (No1) | NADP+ [endoplasmic reticulum] + (3S)-hydroxy-eicosa-cis,cis-11,14-dienoyl-CoA [endoplasmic reticulum] + 1.4172e-07 prot_Q9BW60 [extracellular] → H+ [endoplasmic reticulum] + NADPH [endoplasmic reticulum] + 3-oxoeicosa-cis,cis-11,14-dienoyl-CoA [endoplasmic reticulum] | several | - | ELOVL1 | -
RE3161RNo2: RE3161R (No2) | 0.00010288 prot_Q9BW60 [extracellular] + pmet_RE3161R [endoplasmic reticulum] → CO2 [endoplasmic reticulum] + CoA [endoplasmic reticulum] + 3-oxoeicosa-cis,cis-11,14-dienoyl-CoA [endoplasmic reticulum] | several | - | ELOVL1 | -
RE3161RNo3: RE3161R (No3) | 0.00010288 prot_Q9H5J4 [extracellular] + pmet_RE3161R [endoplasmic reticulum] → CO2 [endoplasmic reticulum] + CoA [endoplasmic reticulum] + 3-oxoeicosa-cis,cis-11,14-dienoyl-CoA [endoplasmic reticulum] | several | - | ELOVL6 | -
RE3161RNo4: RE3161R (No4) | 0.00010288 prot_Q9NXB9 [extracellular] + pmet_RE3161R [endoplasmic reticulum] → CO2 [endoplasmic reticulum] + CoA [endoplasmic reticulum] + 3-oxoeicosa-cis,cis-11,14-dienoyl-CoA [endoplasmic reticulum] | several | - | ELOVL2 | -
arm_RE3165R: RE3165R (arm) | dihomo-gamma-linolenoyl-CoA + H+ + malonyl-CoA → pmet_RE3165R | endoplasmic reticulum | - | ELOVL5 or ELOVL1 or ELOVL6 or ELOVL2 | -
RE3165RNo1: RE3165R (No1) | 0.00010288 prot_Q9NYP7 [extracellular] + pmet_RE3165R [endoplasmic reticulum] → CO2 [endoplasmic reticulum] + CoA [endoplasmic reticulum] + 3-oxo-docosa-cis,cis,cis-10,13,16-trienoyl-CoA [endoplasmic reticulum] | several | - | ELOVL5 | -
RE3166RNo1: RE3166R (No1) | H+ [endoplasmic reticulum] + NADPH [endoplasmic reticulum] + 3-oxo-docosa-cis,cis,cis-10,13,16-trienoyl-CoA [endoplasmic reticulum] + 3.8052e-06 prot_Q9BW60 [extracellular] → NADP+ [endoplasmic reticulum] + 3(S)-hydroxy-10,13,16-all-cis-docosatrienoyl-CoA [endoplasmic reticulum] | several | - | ELOVL1 | -
RE3167RNo1: RE3167R (No1) | 3(S)-hydroxy-10,13,16-all-cis-docosatrienoyl-CoA [endoplasmic reticulum] + 1.4172e-07 prot_Q9BW60 [extracellular] → H2O [endoplasmic reticulum] + trans,cis,cis,cis-2,10,13,16-docosatetraenoyl-CoA [endoplasmic reticulum] | several | - | ELOVL1 | -
RE3168RNo1: RE3168R (No1) | H+ [endoplasmic reticulum] + NADPH [endoplasmic reticulum] + trans,cis,cis,cis-2,10,13,16-docosatetraenoyl-CoA [endoplasmic reticulum] + 3.8052e-06 prot_Q9BW60 [extracellular] → 10,13,16-docosatrienoyl-CoA [endoplasmic reticulum] + NADP+ [endoplasmic reticulum] | several | - | ELOVL1 | -
RE3168R_REVNo1: RE3168R (reversible) (No1) | 10,13,16-docosatrienoyl-CoA [endoplasmic reticulum] + NADP+ [endoplasmic reticulum] + 1.4172e-07 prot_Q9BW60 [extracellular] → H+ [endoplasmic reticulum] + NADPH [endoplasmic reticulum] + trans,cis,cis,cis-2,10,13,16-docosatetraenoyl-CoA [endoplasmic reticulum] | several | - | ELOVL1 | -
RE3167R_REVNo1: RE3167R (reversible) (No1) | H2O [endoplasmic reticulum] + trans,cis,cis,cis-2,10,13,16-docosatetraenoyl-CoA [endoplasmic reticulum] + 1.4172e-07 prot_Q9BW60 [extracellular] → 3(S)-hydroxy-10,13,16-all-cis-docosatrienoyl-CoA [endoplasmic reticulum] | several | - | ELOVL1 | -
RE3166R_REVNo1: RE3166R (reversible) (No1) | NADP+ [endoplasmic reticulum] + 3(S)-hydroxy-10,13,16-all-cis-docosatrienoyl-CoA [endoplasmic reticulum] + 1.4172e-07 prot_Q9BW60 [extracellular] → H+ [endoplasmic reticulum] + NADPH [endoplasmic reticulum] + 3-oxo-docosa-cis,cis,cis-10,13,16-trienoyl-CoA [endoplasmic reticulum] | several | - | ELOVL1 | -
RE3165RNo2: RE3165R (No2) | 0.00010288 prot_Q9BW60 [extracellular] + pmet_RE3165R [endoplasmic reticulum] → CO2 [endoplasmic reticulum] + CoA [endoplasmic reticulum] + 3-oxo-docosa-cis,cis,cis-10,13,16-trienoyl-CoA [endoplasmic reticulum] | several | - | ELOVL1 | -
RE3165RNo3: RE3165R (No3) | 0.00010288 prot_Q9H5J4 [extracellular] + pmet_RE3165R [endoplasmic reticulum] → CO2 [endoplasmic reticulum] + CoA [endoplasmic reticulum] + 3-oxo-docosa-cis,cis,cis-10,13,16-trienoyl-CoA [endoplasmic reticulum] | several | - | ELOVL6 | -
RE3165RNo4: RE3165R (No4) | 0.00010288 prot_Q9NXB9 [extracellular] + pmet_RE3165R [endoplasmic reticulum] → CO2 [endoplasmic reticulum] + CoA [endoplasmic reticulum] + 3-oxo-docosa-cis,cis,cis-10,13,16-trienoyl-CoA [endoplasmic reticulum] | several | - | ELOVL2 | -
arm_DOCO13EFATP: Absorption Or Uptake of 13-Docosenoic Acid into Cells (arm) | ATP [cytosol] + cis-erucic acid [extracellular] + CoA [cytosol] → pmet_DOCO13EFATP [cytosol] | several | - | SLC27A1 or SLC27A2 or SLC27A3 or SLC27A4 | -
DOCO13EFATPNo1: Absorption Or Uptake of 13-Docosenoic Acid into Cells (No1) | 4.6296e-05 prot_Q6PCB7 [extracellular] + pmet_DOCO13EFATP [cytosol] → AMP [cytosol] + PPi [cytosol] + 13-Docosenoyl Coenzyme A [cytosol] | several | - | SLC27A1 | -
DOCO13EFATPNo2: Absorption Or Uptake of 13-Docosenoic Acid into Cells (No2) | 0.0095785 prot_O14975 [extracellular] + pmet_DOCO13EFATP [cytosol] → AMP [cytosol] + PPi [cytosol] + 13-Docosenoyl Coenzyme A [cytosol] | several | - | SLC27A2 | -
DOCO13EFATPNo3: Absorption Or Uptake of 13-Docosenoic Acid into Cells (No3) | 4.6296e-05 prot_Q5K4L6 [extracellular] + pmet_DOCO13EFATP [cytosol] → AMP [cytosol] + PPi [cytosol] + 13-Docosenoyl Coenzyme A [cytosol] | several | - | SLC27A3 | -
DOCO13EFATPNo4: Absorption Or Uptake of 13-Docosenoic Acid into Cells (No4) | 4.6296e-05 prot_Q6P1M0 [extracellular] + pmet_DOCO13EFATP [cytosol] → AMP [cytosol] + PPi [cytosol] + 13-Docosenoyl Coenzyme A [cytosol] | several | - | SLC27A4 | -
FAOXC101C8xNo1: Fatty Acid Beta Oxidation (C10:1->C8:0), Peroxisomal (No1) | (2E)-decenoyl-CoA [peroxisome] + CoA [peroxisome] + H2O [peroxisome] + NAD+ [peroxisome] + 1.5288e-07 prot_Q08426 [extracellular] + 1.5288e-07 prot_P09110 [extracellular] + 1.5288e-07 prot_P51659 [extracellular] → acetyl-CoA [peroxisome] + H+ [peroxisome] + NADH [peroxisome] + octanoyl-CoA [peroxisome] | several | - | ACAA1 and EHHADH and HSD17B4 | -
FAOXC121C10xNo1: Fatty Acid Beta Xoidation (C12:1->C10), Peroxisomal (No1) | (2E)-dodecenoyl-CoA [peroxisome] + CoA [peroxisome] + H2O [peroxisome] + NAD+ [peroxisome] + 1.5288e-07 prot_Q08426 [extracellular] + 1.5288e-07 prot_P09110 [extracellular] + 1.5288e-07 prot_P51659 [extracellular] → acetyl-CoA [peroxisome] + decanoyl-CoA [peroxisome] + H+ [peroxisome] + NADH [peroxisome] | several | - | ACAA1 and EHHADH and HSD17B4 | -
FAOXC15NADPxNo1: Fatty Acid Alpha Oxidation (2-Hydroxyphytanoyl Coenzyme A) (NADP), Peroxisomal (No1) | 2-hydroxyphytanoyl-CoA [peroxisome] + H2O [peroxisome] + NADP+ [peroxisome] + 7.4873e-05 prot_P51648 [extracellular] + 7.4873e-05 prot_Q9UJ83 [extracellular] → formyl-CoA [peroxisome] + 2 H+ [peroxisome] + NADPH [peroxisome] + pristanic acid [peroxisome] | several | - | ALDH3A2 and HACL1 | -
RE3072X_REVNo1: RE3072X (reversible) (No1) | 2(S)-pristanal [peroxisome] + formyl-CoA [peroxisome] + 2.0576e-06 prot_Q9UJ83 [extracellular] → 3(S)-2-Hydroxyphytanoyl Coenzyme A [peroxisome] | several | - | HACL1 | -
RE3072XNo1: RE3072X (No1) | 3(S)-2-Hydroxyphytanoyl Coenzyme A [peroxisome] + 2.0576e-06 prot_Q9UJ83 [extracellular] → 2(S)-pristanal [peroxisome] + formyl-CoA [peroxisome] | several | - | HACL1 | -
arm_RE3074X: Long-Chain-Fatty-Acid- Coenzyme A Ligase (arm) | ATP + CoA + pristanic acid → pmet_RE3074X | peroxisome | - | ACSL4 or ACSL3 or SLC27A2 or ACSL1 or ACSL5 | -
RE3074XNo1: Long-Chain-Fatty-Acid- Coenzyme A Ligase (No1) | 0.0095785 prot_O60488 [extracellular] + pmet_RE3074X [peroxisome] → (2S)-pristanoyl-CoA [peroxisome] + AMP [peroxisome] + PPi [peroxisome] | several | - | ACSL4 | -
arm_RE3074X_REV: Long-Chain-Fatty-Acid- Coenzyme A Ligase (reversible) (arm) | (2S)-pristanoyl-CoA + AMP + PPi → pmet_RE3074X_REV | peroxisome | - | ACSL4 or ACSL3 or SLC27A2 or ACSL1 or ACSL5 | -
RE3074X_REVNo1: Long-Chain-Fatty-Acid- Coenzyme A Ligase (reversible) (No1) | 0.00023148 prot_O60488 [extracellular] + pmet_RE3074X_REV [peroxisome] → ATP [peroxisome] + CoA [peroxisome] + pristanic acid [peroxisome] | several | - | ACSL4 | -
FAOXC15ATPxNo1: Fatty Acid Activation (C15), Peroxisomal (No1) | ATP [peroxisome] + CoA [peroxisome] + pristanic acid [peroxisome] + 0.0095785 prot_O14975 [extracellular] → AMP [peroxisome] + PPi [peroxisome] + Pristanoyl Coenzyme A [peroxisome] | several | - | SLC27A2 | -
PEROXxNo1: Peroxisomal Lumped Long Chain Fatty Acid Oxidation (No1) | 3 CoA [peroxisome] + 3 H2O [peroxisome] + 3 NAD+ [peroxisome] + 2 O2 [peroxisome] + Pristanoyl Coenzyme A [peroxisome] + 4.5863e-07 prot_O15254 [extracellular] + 4.5863e-07 prot_Q08426 [extracellular] + 4.5863e-07 prot_P09110 [extracellular] + 4.5863e-07 prot_P51659 [extracellular] → acetyl-CoA [peroxisome] + 3 H+ [peroxisome] + 2 H2O2 [peroxisome] + 3 NADH [peroxisome] + 2 propanoyl-CoA [peroxisome] + 4,8 Dimethylnonanoyl Coenzyme A [peroxisome] | several | - | ACAA1 and ACOX3 and EHHADH and HSD17B4 | -
PTE3xNo1: Peroxisomal Acyl Coenzyme A Thioesterase (No1) | H2O [peroxisome] + Pristanoyl Coenzyme A [peroxisome] + 8.4175e-07 prot_P49753 [extracellular] → CoA [peroxisome] + H+ [peroxisome] + pristanic acid [peroxisome] | several | - | ACOT2 | -
FAOXC15BRC13BRxNo1: Fatty Acid Beta Oxidation (C15Br->C13Br), Peroxisomal (No1) | CoA [peroxisome] + H2O [peroxisome] + NAD+ [peroxisome] + O2 [peroxisome] + Pristanoyl Coenzyme A [peroxisome] + 1.5288e-07 prot_O15254 [extracellular] + 1.5288e-07 prot_Q08426 [extracellular] + 1.5288e-07 prot_P09110 [extracellular] + 1.5288e-07 prot_P51659 [extracellular] → 4,8,12-trimethyltridecanoyl-CoA [peroxisome] + H+ [peroxisome] + H2O2 [peroxisome] + NADH [peroxisome] + propanoyl-CoA [peroxisome] | several | - | ACAA1 and ACOX3 and EHHADH and HSD17B4 | -
FAOXC13BRC11BRxNo1: Fatty Acid Beta Oxidation (C13Br->C11Br), Peroxisomal (No1) | 4,8,12-trimethyltridecanoyl-CoA [peroxisome] + CoA [peroxisome] + H2O [peroxisome] + NAD+ [peroxisome] + O2 [peroxisome] + 1.5288e-07 prot_O15254 [extracellular] + 1.5288e-07 prot_Q08426 [extracellular] + 1.5288e-07 prot_P09110 [extracellular] + 1.5288e-07 prot_P51659 [extracellular] → acetyl-CoA [peroxisome] + H+ [peroxisome] + H2O2 [peroxisome] + NADH [peroxisome] + 2,6,10-Trimethyl Undecanoyl Coenzyme A [peroxisome] | several | - | ACAA1 and ACOX3 and EHHADH and HSD17B4 | -
FAOXC11BRC9BRxNo1: Fatty Acid Beta Oxidation (C11Br->C9Br), Peroxisomal (No1) | CoA [peroxisome] + H+ [peroxisome] + H2O [peroxisome] + NAD+ [peroxisome] + O2 [peroxisome] + 2,6,10-Trimethyl Undecanoyl Coenzyme A [peroxisome] + 1.5288e-07 prot_O15254 [extracellular] + 1.5288e-07 prot_Q08426 [extracellular] + 1.5288e-07 prot_P09110 [extracellular] + 1.5288e-07 prot_P51659 [extracellular] → H2O2 [peroxisome] + NADH [peroxisome] + propanoyl-CoA [peroxisome] + 4,8 Dimethylnonanoyl Coenzyme A [peroxisome] | several | - | ACAA1 and ACOX3 and EHHADH and HSD17B4 | -
RE3074X_REVNo2: Long-Chain-Fatty-Acid- Coenzyme A Ligase (reversible) (No2) | 0.00023148 prot_O95573 [extracellular] + pmet_RE3074X_REV [peroxisome] → ATP [peroxisome] + CoA [peroxisome] + pristanic acid [peroxisome] | several | - | ACSL3 | -
RE3074X_REVNo3: Long-Chain-Fatty-Acid- Coenzyme A Ligase (reversible) (No3) | 0.00023148 prot_O14975 [extracellular] + pmet_RE3074X_REV [peroxisome] → ATP [peroxisome] + CoA [peroxisome] + pristanic acid [peroxisome] | several | - | SLC27A2 | -
RE3074X_REVNo4: Long-Chain-Fatty-Acid- Coenzyme A Ligase (reversible) (No4) | 0.00023148 prot_P33121 [extracellular] + pmet_RE3074X_REV [peroxisome] → ATP [peroxisome] + CoA [peroxisome] + pristanic acid [peroxisome] | several | - | ACSL1 | -
RE3074X_REVNo5: Long-Chain-Fatty-Acid- Coenzyme A Ligase (reversible) (No5) | 0.00023148 prot_Q9ULC5 [extracellular] + pmet_RE3074X_REV [peroxisome] → ATP [peroxisome] + CoA [peroxisome] + pristanic acid [peroxisome] | several | - | ACSL5 | -
RE3074XNo2: Long-Chain-Fatty-Acid- Coenzyme A Ligase (No2) | 0.0095785 prot_O95573 [extracellular] + pmet_RE3074X [peroxisome] → (2S)-pristanoyl-CoA [peroxisome] + AMP [peroxisome] + PPi [peroxisome] | several | - | ACSL3 | -
RE3074XNo3: Long-Chain-Fatty-Acid- Coenzyme A Ligase (No3) | 0.0095785 prot_O14975 [extracellular] + pmet_RE3074X [peroxisome] → (2S)-pristanoyl-CoA [peroxisome] + AMP [peroxisome] + PPi [peroxisome] | several | - | SLC27A2 | -
RE3074XNo4: Long-Chain-Fatty-Acid- Coenzyme A Ligase (No4) | 0.0095785 prot_P33121 [extracellular] + pmet_RE3074X [peroxisome] → (2S)-pristanoyl-CoA [peroxisome] + AMP [peroxisome] + PPi [peroxisome] | several | - | ACSL1 | -
RE3074XNo5: Long-Chain-Fatty-Acid- Coenzyme A Ligase (No5) | 0.0095785 prot_Q9ULC5 [extracellular] + pmet_RE3074X [peroxisome] → (2S)-pristanoyl-CoA [peroxisome] + AMP [peroxisome] + PPi [peroxisome] | several | - | ACSL5 | -
FAOXC15NADxNo1: Fatty Acid Alpha Oxidation (2-Hydroxyphytanoyl Coenzyme A) (NAD), Peroxisomal (No1) | 2-hydroxyphytanoyl-CoA [peroxisome] + H2O [peroxisome] + NAD+ [peroxisome] + 7.9365e-05 prot_P51648 [extracellular] + 7.9365e-05 prot_Q9UJ83 [extracellular] → formyl-CoA [peroxisome] + 2 H+ [peroxisome] + NADH [peroxisome] + pristanic acid [peroxisome] | several | - | ALDH3A2 and HACL1 | -
FAOXC17C15mNo1: Fatty Acid Beta Oxidation (C17->C15), Mitochondrial (No1) | CoA [mitochondria] + FAD [mitochondria] + H2O [mitochondria] + heptadecanoyl-CoA [mitochondria] + NAD+ [mitochondria] + 6.825e-06 prot_P49748 [extracellular] + 6.825e-06 prot_P40939 [extracellular] + 6.825e-06 prot_P55084 [extracellular] → acetyl-CoA [mitochondria] + FADH2 [mitochondria] + H+ [mitochondria] + NADH [mitochondria] + pentadecanoyl-CoA [mitochondria] | several | - | ACADVL and HADHA and HADHB | -
arm_FAOXC150m: Beta Oxidation of Long Chain Fatty Acid (Odd Chain) (arm) | 6 CoA + 6 FAD + 6 H2O + 6 NAD+ + pentadecanoyl-CoA → pmet_FAOXC150m | mitochondria | - | ACADM or ACADS | -
FAOXC150mNo1: Beta Oxidation of Long Chain Fatty Acid (Odd Chain) (No1) | 1.4468e-05 prot_P11310 [extracellular] + pmet_FAOXC150m [mitochondria] → 6 acetyl-CoA [mitochondria] + 6 FADH2 [mitochondria] + 6 H+ [mitochondria] + 6 NADH [mitochondria] + propanoyl-CoA [mitochondria] | several | - | ACADM | -
FAOXC150mNo2: Beta Oxidation of Long Chain Fatty Acid (Odd Chain) (No2) | 6.825e-06 prot_P16219 [extracellular] + pmet_FAOXC150m [mitochondria] → 6 acetyl-CoA [mitochondria] + 6 FADH2 [mitochondria] + 6 H+ [mitochondria] + 6 NADH [mitochondria] + propanoyl-CoA [mitochondria] | several | - | ACADS | -
FAOXC15C13mNo1: Fatty Acid Beta Oxidation (C15->C13), Mitochondrial (No1) | CoA [mitochondria] + FAD [mitochondria] + H2O [mitochondria] + NAD+ [mitochondria] + pentadecanoyl-CoA [mitochondria] + 6.825e-06 prot_P49748 [extracellular] + 6.825e-06 prot_P40939 [extracellular] + 6.825e-06 prot_P55084 [extracellular] → acetyl-CoA [mitochondria] + FADH2 [mitochondria] + H+ [mitochondria] + NADH [mitochondria] + Tridecanoyl Coenzyme A [mitochondria] | several | - | ACADVL and HADHA and HADHB | -
FAOXC13C11mNo1: Fatty Acid Beta Oxidation (C13->C11), Mitochondrial (No1) | CoA [mitochondria] + FAD [mitochondria] + H2O [mitochondria] + NAD+ [mitochondria] + Tridecanoyl Coenzyme A [mitochondria] + 6.825e-06 prot_P49748 [extracellular] + 6.825e-06 prot_P40939 [extracellular] + 6.825e-06 prot_P55084 [extracellular] → acetyl-CoA [mitochondria] + FADH2 [mitochondria] + H+ [mitochondria] + NADH [mitochondria] + Undecanoyl Coenzyme A [mitochondria] | several | - | ACADVL and HADHA and HADHB | -
FAOXC11C9mNo1: Fatty Acid Beta Oxidation (C11->C9), Mitochondrial (No1) | CoA [mitochondria] + FAD [mitochondria] + H2O [mitochondria] + NAD+ [mitochondria] + Undecanoyl Coenzyme A [mitochondria] + 1.5288e-07 prot_P11310 [extracellular] + 1.5288e-07 prot_P30084 [extracellular] + 1.5288e-07 prot_Q16836 [extracellular] + 1.5288e-07 prot_P42765 [extracellular] → acetyl-CoA [mitochondria] + FADH2 [mitochondria] + H+ [mitochondria] + NADH [mitochondria] + Nonanoyl Coenzyme A [mitochondria] | several | - | ACADM and ECHS1 and HADH and ACAA2 | -
FAOXC9C7mNo1: Fatty Acid Beta Oxidation (C9->C7), Mitochondrial (No1) | CoA [mitochondria] + FAD [mitochondria] + H2O [mitochondria] + NAD+ [mitochondria] + Nonanoyl Coenzyme A [mitochondria] + 1.5288e-07 prot_P11310 [extracellular] + 1.5288e-07 prot_P30084 [extracellular] + 1.5288e-07 prot_Q16836 [extracellular] + 1.5288e-07 prot_P42765 [extracellular] → acetyl-CoA [mitochondria] + FADH2 [mitochondria] + H+ [mitochondria] + NADH [mitochondria] + Heptanoyl Coenzyme A [mitochondria] | several | - | ACADM and ECHS1 and HADH and ACAA2 | -
FAOXC7C5mNo1: Fatty Acid Beta Oxidation (C7->C5), Mitochondrial (No1) | CoA [mitochondria] + FAD [mitochondria] + H2O [mitochondria] + NAD+ [mitochondria] + Heptanoyl Coenzyme A [mitochondria] + 1.5288e-07 prot_P11310 [extracellular] + 1.5288e-07 prot_P30084 [extracellular] + 1.5288e-07 prot_Q16836 [extracellular] + 1.5288e-07 prot_P42765 [extracellular] → acetyl-CoA [mitochondria] + FADH2 [mitochondria] + H+ [mitochondria] + NADH [mitochondria] + Pentanoyl Coenzyme A [mitochondria] | several | - | ACADM and ECHS1 and HADH and ACAA2 | -
FAOXC5C3xNo1: Fatty Acid Beta Oxidation (C5->C3), Mitochondrial (No1) | CoA [mitochondria] + FAD [mitochondria] + H2O [mitochondria] + NAD+ [mitochondria] + Pentanoyl Coenzyme A [mitochondria] + 1.5288e-07 prot_P16219 [extracellular] + 1.5288e-07 prot_P30084 [extracellular] + 1.5288e-07 prot_Q16836 [extracellular] + 1.5288e-07 prot_P42765 [extracellular] → acetyl-CoA [mitochondria] + FADH2 [mitochondria] + H+ [mitochondria] + NADH [mitochondria] + propanoyl-CoA [mitochondria] | several | - | ACADS and ECHS1 and HADH and ACAA2 | -
FAOXC182C162mNo1: Fatty Acid Beta Oxidation (C18:2->C16:2), Mitochondrial (No1) | CoA [mitochondria] + FAD [mitochondria] + H2O [mitochondria] + linoleoyl-CoA [mitochondria] + NAD+ [mitochondria] + 6.825e-06 prot_P49748 [extracellular] + 6.825e-06 prot_P40939 [extracellular] + 6.825e-06 prot_P55084 [extracellular] → acetyl-CoA [mitochondria] + FADH2 [mitochondria] + H+ [mitochondria] + NADH [mitochondria] + 7,10-Hexadecadienoyl Coenzyme A [mitochondria] | several | - | ACADVL and HADHA and HADHB | -
FAOXC162C142mNo1: Fatty Acid Beta Oxidation (C16:2->C14:2), Mitochondrial (No1) | CoA [mitochondria] + FAD [mitochondria] + H2O [mitochondria] + NAD+ [mitochondria] + 7,10-Hexadecadienoyl Coenzyme A [mitochondria] + 6.825e-06 prot_P49748 [extracellular] + 6.825e-06 prot_P40939 [extracellular] + 6.825e-06 prot_P55084 [extracellular] → acetyl-CoA [mitochondria] + FADH2 [mitochondria] + H+ [mitochondria] + NADH [mitochondria] + 5,8-Tetradecadienoyl Coenzyme A [mitochondria] | several | - | ACADVL and HADHA and HADHB | -
FAOXC182C182OHmNo1: Fatty Acid Beta Oxidation (C18:2->C18:2Oh), Mitochondrial (No1) | FAD [mitochondria] + H2O [mitochondria] + linoleoyl-CoA [mitochondria] + 2.3837e-06 prot_P49748 [extracellular] + 2.3837e-06 prot_P40939 [extracellular] → FADH2 [mitochondria] + 3-Hydroxyoctadecadienoyl Coenzyme A [mitochondria] | several | - | ACADVL and HADHA | -
FAOXC225C226mNo1: Fatty Acid Beta Oxidation (C22:5->C22:6), Mitochondrial (No1) | (4Z,7Z,10Z,13Z,16Z)-docosapentaenoyl-CoA [mitochondria] + FAD [mitochondria] + 6.825e-06 prot_P49748 [extracellular] → FADH2 [mitochondria] + 2,4,7,10,13,16-Docosahexenoyl Coenzyme A [mitochondria] | several | - | ACADVL | -
FAOXC226C225mNo1: Fatty Acid Beta Oxidation (C22:6->C22:5), Mitochondrial (No1) | H+ [mitochondria] + NADPH [mitochondria] + 2,4,7,10,13,16-Docosahexenoyl Coenzyme A [mitochondria] + 2.924e-05 prot_Q16698 [extracellular] → NADP+ [mitochondria] + 3,7,10,13,16-Docosapentenoyl Coenzyme A [mitochondria] | several | - | DECR1 | -
FAOXC225mNo1: Isomerization (C22:5), Mitochondrial (No1) | 3,7,10,13,16-Docosapentenoyl Coenzyme A [mitochondria] + 1.0175e-05 prot_P42126 [extracellular] → 2,7,10,13,16-Docosapentenoyl Coenzyme A [mitochondria] | several | - | ECI1 | -
FAOXC225C204mNo1: Fatty Acid Beta Oxidation (C22:5->C20:4), Mitochondrial (No1) | CoA [mitochondria] + H2O [mitochondria] + NAD+ [mitochondria] + 2,7,10,13,16-Docosapentenoyl Coenzyme A [mitochondria] + 1.8769e-05 prot_P40939 [extracellular] + 1.8769e-05 prot_P55084 [extracellular] → acetyl-CoA [mitochondria] + H+ [mitochondria] + NADH [mitochondria] + 5,8,11,14-Eicosatetraenoyl Coenzyme A [mitochondria] | several | - | HADHA and HADHB | -
FAOXC204C184mNo1: Fatty Acid Beta Oxidation (C20:4->C18:4), Mitochondrial (No1) | CoA [mitochondria] + FAD [mitochondria] + H2O [mitochondria] + NAD+ [mitochondria] + 5,8,11,14-Eicosatetraenoyl Coenzyme A [mitochondria] + 6.825e-06 prot_P49748 [extracellular] + 6.825e-06 prot_P40939 [extracellular] + 6.825e-06 prot_P55084 [extracellular] → acetyl-CoA [mitochondria] + FADH2 [mitochondria] + H+ [mitochondria] + NADH [mitochondria] + 3,6,9,12-Octadecatetraenoyl Coenzyme A [mitochondria] | several | - | ACADVL and HADHA and HADHB | -
FAOXC184mNo1: Isomerization of (C18:4), Mitochondrial (No1) | 3,6,9,12-Octadecatetraenoyl Coenzyme A [mitochondria] + 1.0175e-05 prot_P42126 [extracellular] → 2,6,9,12-Octadecatetraenoyl Coenzyme A [mitochondria] | several | - | ECI1 | -
FAOXC184C163mNo1: Fatty Acid Beta Oxidation (C18:4->C16:3), Mitochondrial (No1) | CoA [mitochondria] + H2O [mitochondria] + NAD+ [mitochondria] + 2,6,9,12-Octadecatetraenoyl Coenzyme A [mitochondria] + 1.8769e-05 prot_P40939 [extracellular] + 1.8769e-05 prot_P55084 [extracellular] → acetyl-CoA [mitochondria] + H+ [mitochondria] + NADH [mitochondria] + 4,7,10-Hexadecatrienoyl Coenzyme A [mitochondria] | several | - | HADHA and HADHB | -